De Novo Triacylglycerol Biosynthesis TG(15:0/22:5(7Z,10Z,13Z,16Z,19Z)/20:2(11Z,14Z)) (SMP0032721, PW033621)

Organism: Homo sapiens
Category: Metabolic

Description:
A triglyceride (TG, triacylglycerol, TAG, or triacylglyceride) is an ester derived from glycerol and three fatty acids. Triglycerides are the main constituents of body fat in humans and other animals, as well as vegetable fat. They are also present in the blood to enable the bidirectional transference of adipose fat and blood glucose from the liver, and are a major component of human skin oils. (Wikipedia) De novo biosynthesis of triglycerides is also known as the phosphatidic acid pathway, and it is mainly associated with the liver and adipose tissue. All membrane-localized enzymes are coloured dark green in the image. First, dihydroxyacetone phosphate (or glycerone phosphate) from glycolysis is used by the cytosolic enzyme glycerol-3-phosphate dehydrogenase [NAD(+)] to synthesize sn-glycerol 3-phosphate. Second, the mitochondrial outer membrane enzyme glycerol-3-phosphate acyltransferase esterifies an acyl-group to the sn-1 position of sn-glycerol 3-phosphate to form 1-acyl-sn-glycerol 3-phosphate (lysophosphatidic acid or LPA). The next three steps are localized to the endoplasmic reticulum membrane. The enzyme 1-acyl-sn-glycerol-3-phosphate acyltransferase converts LPA into phosphatidic acid (1,2-diacyl-sn-glycerol 3-phosphate) by esterifying an acyl-group to the sn-2 position of the glycerol backbone. Next, magnesium-dependent phosphatidate phosphatase catalyzes the conversion of phosphatidic acid into diacylglycerol. Last, the enzyme diacylglycerol O-acyltransferase synthesizes triacylglycerol from diacylglycerol and a fatty acyl-CoA.

Proteins:
Glycerol-3-phosphate acyltransferase 1, mitochondrial (GPAM, Q9HCL2); Glycerol-3-phosphate dehydrogenase [NAD(+)], cytoplasmic (GPD1, P21695); 1-acyl-sn-glycerol-3-phosphate acyltransferase alpha (AGPAT1, Q99943); Diacylglycerol O-acyltransferase 1 (DGAT1, O75907); Phosphatidate phosphatase LPIN1 (LPIN1, Q14693)

Metabolites:
Clupanodonoyl-CoA; Coenzyme A; DG(15:0/22:5(7Z,10Z,13Z,16Z,19Z)/0:0); Dihydroxyacetone phosphate; Eicosadienoyl-CoA; Glycerol 3-phosphate; Hydrogen Ion; LPA(15:0/0:0); NAD; NADH; PA(15:0/22:5(7Z,10Z,13Z,16Z,19Z)); Pentadecanoyl-CoA; Phosphate; TG(15:0/22:5(7Z,10Z,13Z,16Z,19Z)/20:2(11Z,14Z)); Water

Reactions and transport:
1. NADH + Dihydroxyacetone phosphate + Hydrogen Ion => NAD + Glycerol 3-phosphate; enzyme: Glycerol-3-phosphate dehydrogenase [NAD(+)], cytoplasmic (GPD1)
2. Pentadecanoyl-CoA + Glycerol 3-phosphate => Coenzyme A + LPA(15:0/0:0); enzyme: Glycerol-3-phosphate acyltransferase 1, mitochondrial (GPAM)
3. Clupanodonoyl-CoA + LPA(15:0/0:0) => Coenzyme A + PA(15:0/22:5(7Z,10Z,13Z,16Z,19Z)); enzyme: 1-acyl-sn-glycerol-3-phosphate acyltransferase alpha (AGPAT1)
4. Water + PA(15:0/22:5(7Z,10Z,13Z,16Z,19Z)) => DG(15:0/22:5(7Z,10Z,13Z,16Z,19Z)/0:0) + Phosphate; enzyme: Phosphatidate phosphatase LPIN1 (LPIN1)
5. DG(15:0/22:5(7Z,10Z,13Z,16Z,19Z)/0:0) + Eicosadienoyl-CoA => Coenzyme A + TG(15:0/22:5(7Z,10Z,13Z,16Z,19Z)/20:2(11Z,14Z)); enzyme: Diacylglycerol O-acyltransferase 1 (DGAT1)

Linked pathways:
Glycolysis via Dihydroxyacetone phosphate

References:
PMID 18238778, PMID 21873652, PMID 16214399, PMID 8944226, PMID 24549054, PMID 7772607, PMID 14702039, PMID 17974005